One subsystem of Path2Models BMID000000140567, a genome-scale metabolic model of Mycoplasma hyopneumoniae (strain 232): 3 reactions and 1 gene.
The model assigns no subsystems; reactions are grouped by the KEGG pathway of their KEGG reaction, so a group may be only a fragment of its pathway. Arrows are two-way because the pipeline did not curate directions.

1. R05657, EC 2.1.1.-
   1-phenanthrol + CH3-R ⇌ L-argininium(1+) + 1-methoxyphenanthrene  (intracellular)
   Genes: mhp228

2. R09180, EC 2.1.1.-
   CH3-R + 1-Hydroxy-6-methoxypyrene ⇌ 1,6-Dimethoxypyrene + L-argininium(1+)  (intracellular)
   Genes: mhp228

3. R09177, EC 2.1.1.-
   H(+) + S-adenosyl-L-homocysteine + 1-Methoxypyrene ⇌ S-adenosyl-L-methionine + 1-Hydroxypyrene  (intracellular)
   Genes: mhp228

Subsystem: Polycyclic aromatic hydrocarbon degradation